Path2Models BMID000000141678: Chlorocyclohexane and chlorobenzene degradation
Organism: Rhodopseudomonas palustris (strain DX-1)
10 reactions and 14 genes.
The model assigns no subsystems; reactions are grouped by the KEGG pathway of their KEGG reaction, so a group may be only a fragment of its pathway. Arrows are two-way because the pipeline did not curate directions.

- H2O + trans-dienelactone <=> H(+) + maleylacetate in the intracellular. 4-carboxymethylenebut-2-en-4-olide lactonohydrolase (EC 3.1.1.45), encoded by Rpdx1_1365 or Rpdx1_5017 or MetaCyc_GHQR_4066_MONOMER or MetaCyc_GHQR_1380_MONOMER or MetaCyc_GHQR_5078_MONOMER. KEGG R06838.
- H2O + 4-carboxylatomethylenebut-2-en-4-olide <=> H(+) + maleylacetate in the intracellular. 4-Carboxymethylenebut-2-en-4-olide lactonohydrolase (EC 3.1.1.45), encoded by Rpdx1_1365 or Rpdx1_5017 or MetaCyc_GHQR_4066_MONOMER or MetaCyc_GHQR_1380_MONOMER or MetaCyc_GHQR_5078_MONOMER. KEGG R03893.
- 2 H(+) + maleylacetate <=> dioxygen + benzene-1,2,4-triol in the intracellular. Benzene-1,2,4-triol:oxygen 1,2-oxidoreductase (decyclizing) (EC 1.13.11.37), encoded by MetaCyc_GHQR_3421_MONOMER. KEGG R03891, R04061.
- H(+) + NADH(2-) + benzene + dioxygen <=> cis-1,2-dihydrobenzene-1,2-diol + NAD(+) in the intracellular. benzene,NADH:oxygene 1,2-oxidoreductase (EC 1.14.12.3), encoded by Rpdx1_0606 or Rpdx1_0609. KEGG R03543.
- H2O + Cl(-) + 5-chlorohydroxyquinol + 2 NAD(+) <=> H(+) + 2 NADH(2-) + 2,5-dichloro-p-quinol + dioxygen in the intracellular. R05446 (EC 1.14.13.-), encoded by Rpdx1_0609. KEGG R05446.
- H(+) + glycolate + Cl(-) <=> chloroacetate + H2O in the intracellular. Chloroacetic acid halidohydrolase (EC 3.8.1.10, 3.8.1.2, 3.8.1.3, 3.8.1.9), encoded by Rpdx1_0929 or Rpdx1_1333 or Rpdx1_3009 or Rpdx1_4413 or MetaCyc_GHQR_3050_MONOMER or MetaCyc_GHQR_4464_MONOMER. KEGG R05287.
- H2O + 2,5-dichloro-trans-dienelactone <=> H(+) + 2,5-dichloro-4-oxohex-2-enedioate(2-) in the intracellular. 4-carboxymethylenebut-2-en-4-olide lactonohydrolase (EC 3.1.1.45), encoded by Rpdx1_1365 or Rpdx1_5017. KEGG R06835.
- H2O + cis-2-chloro-4-carboxylatomethylenebut-2-en-1,4-olide <=> H(+) + 2-chloromaleylacetate in the intracellular. R05511 (EC 3.1.1.45), encoded by Rpdx1_1365 or Rpdx1_5017. KEGG R05511.
- H2O + protoanemonin <=> H(+) + cis-Acetylacrylate in the intracellular. Protoanemonin lactonohydrolase (EC 3.1.1.45), encoded by Rpdx1_1365 or Rpdx1_5017. KEGG R05510.
- H2O + 2,3,5-Trichlorodienelactone <=> H(+) + 2,3,5-trichloromaleylacetic acid in the intracellular. 2,3,5-trichlorodienelactone lactonohydrolase (EC 3.1.1.45), encoded by Rpdx1_1365 or Rpdx1_5017. KEGG R09136.

Genes: Rpdx1_1365, Rpdx1_5017, MetaCyc_GHQR_4066_MONOMER, MetaCyc_GHQR_1380_MONOMER, MetaCyc_GHQR_5078_MONOMER, Rpdx1_0929, Rpdx1_1333, Rpdx1_3009, Rpdx1_4413, MetaCyc_GHQR_3050_MONOMER, MetaCyc_GHQR_4464_MONOMER, Rpdx1_0606, Rpdx1_0609, MetaCyc_GHQR_3421_MONOMER